cl2-3a_transposed_filled_constrained (YahyaFarooqi/AntiGEM): Fatty Acid Degradation
Organism: Bacillus subtilis subsp. subtilis str. 168
5 reactions and 9 genes.
The model file names no subsystems; reactions are grouped by the subsystem or pathway that their identifiers have in BiGG, VMH, KEGG or MetaCyc, so a group may be only a fragment of its pathway.

- H+ + Trans-Hex-2-enoyl-CoA + Nicotinamide adenine dinucleotide - reduced -> Hexanoyl-CoA (n-C6:0CoA) + Nicotinamide adenine dinucleotide in the cytosol. Acyl-CoA dehydrogenase (hexanoyl-CoA) (EC 1.3.1.44), encoded by acdA or mmgC.
- Crotonoyl-CoA + H+ + Nicotinamide adenine dinucleotide - reduced -> Butanoyl-CoA + Nicotinamide adenine dinucleotide in the cytosol. Acyl-CoA dehydrogenase (butanoyl-CoA) (EC 1.3.1.44, 1.3.99.2, 1.3.1.9), encoded by fadE or mmgC or acdA or ldeJ or ydbM.
- H+ + Nicotinamide adenine dinucleotide - reduced + Trans-Oct-2-enoyl-CoA -> Nicotinamide adenine dinucleotide + Octanoyl-CoA (n-C8:0CoA) in the cytosol. Acyl-CoA dehydrogenase (octanoyl-CoA) (EC 1.3.99.3), encoded by mmgC or acdA.
- H+ + Nicotinamide adenine dinucleotide - reduced + Trans-Tetradec-2-enoyl-CoA -> Nicotinamide adenine dinucleotide + Tetradecanoyl-CoA (n-C14:0CoA) in the cytosol. Acyl-CoA dehydrogenase (tetradecanoyl-CoA) (EC 1.3.99.3), encoded by acdA or mmgC.
- ATP + Coenzyme A + Octadecanoate (n-C18:0) -> AMP + Diphosphate + Stearyl CoA n C180CoA in the cytosol. Fatty acid  CoA ligase  octadecanoate (EC 6.2.1.3), encoded by lcfB or yhfT or ldeI or lcfA.

Genes: acdA, mmgC, fadE, ldeJ, ydbM, lcfB, yhfT, ldeI, lcfA